Glycine and Serine Metabolism in an organism or community that the file does not name
Subsystem of resveratrol_model (AndrasHartmann/OptPipe), a genome-scale metabolic model of an organism or community that the file does not name. It holds 5 reactions and 5 genes.

reaction | equation | compartment | EC | gene rule | PMID
serA | NAD+ + 3-Phospho-D-glycerate → H+ + NADH + 3-Phosphohydroxypyruvate | cytoplasm | - | serA | -
serC | L-Glutamate + 3-Phosphohydroxypyruvate → 2-Oxoglutarate + O-Phospho-L-serine | cytoplasm | - | serC | -
serB | H2O + O-Phospho-L-serine → 3 H+ + Phosphate + L-Serine | cytoplasm | - | serB | -
sdaA | L-Serine ⇌ Pyruvate + Ammonia | cytoplasm | - | sdaA | - Closed in the default model.
glyA | L-Serine + 5,6,7,8-Tetrahydrofolate ⇌ H2O + Glycine + 5,10-Methylenetetrahydrofolate | cytoplasm | - | glyA | -